Generated by homology with MetaCyc database (JunGeng/Microbiota-D3): 2'-deoxy-alpha-D-ribose 1-phosphate degradation
Organism: Holdemania filiformis DSM 12042
3 reactions and 4 genes.

1. deoxyribose 1,5-phosphomutase;phosphodeoxyribomutase, EC 5.4.2.7
   2-deoxy-alpha-D-ribose 1-phosphate <=> DEOXY-RIBOSE-5P  (system)
   Genes: WP_039865137.1
   Rhea 27661; KEGG R02749

2. deoxyribose-phosphate aldolase, EC 4.1.2.4
   DEOXY-RIBOSE-5P <=> acetaldehyde + D-glyceraldehyde 3-phosphate  (system)
   Genes: WP_039864824.1 or WP_039865019.1
   Rhea 12824; KEGG R01066

3. acetaldehyde dehydrogenase (acylating);acetaldehyde dehydrogenase (acetylating);acylating aldehyde dehydrogenase, EC 1.2.1.10
   acetaldehyde + CoA + NAD+ <=> acetyl-CoA + NADH + H+  (system)
   Genes: WP_039864817.1
   Rhea 23291; KEGG R00228